Organism: Rattus norvegicus
Category: Metabolic

Summary:
A triglyceride (TG, triacylglycerol, TAG, or triacylglyceride) is an ester derived from glycerol and three fatty acids. Triglycerides are the main constituents of body fat in humans and other animals, as well as vegetable fat. They are also present in the blood to enable the bidirectional transference of adipose fat and blood glucose from the liver, and are a major component of human skin oils (Wikipedia). De novo biosynthesis of triglycerides is also known as the phosphatidic acid pathway, and it is mainly associated with the liver and adipose tissue. All membrane-localized enzymes are coloured dark green in the image. First, dihydroxyacetone phosphate (or glycerone phosphate) from glycolysis is used by the cytosolic enzyme glycerol-3-phosphate dehydrogenase [NAD(+)] to synthesize sn-glycerol 3-phosphate. Second, the mitochondrial outer membrane enzyme glycerol-3-phosphate acyltransferase esterifies an acyl-group to the sn-1 position of sn-glycerol 3-phosphate to form 1-acyl-sn-glycerol 3-phosphate (lysophosphatidic acid or LPA). The next three steps are localized to the endoplasmic reticulum membrane. The enzyme 1-acyl-sn-glycerol-3-phosphate acyltransferase converts LPA into phosphatidic acid (1,2-diacyl-sn-glycerol 3-phosphate) by esterifying an acyl-group to the sn-2 position of the glycerol backbone. Next, magnesium-dependent phosphatidate phosphatase catalyzes the conversion of phosphatidic acid into diacylglycerol. Last, the enzyme diacylglycerol O-acyltransferase synthesizes triacylglycerol from diacylglycerol and a fatty acyl-CoA.

Reactions:
1. NADH + Dihydroxyacetone phosphate + Hydrogen Ion => NAD + Glycerol 3-phosphate; enzyme: Glycerol-3-phosphate dehydrogenase [NAD(+)], cytoplasmic (Gpd1l)
2. Eicosanoyl-CoA + Glycerol 3-phosphate => Coenzyme A + LPA(20:0/0:0); enzyme: Glycerol-3-phosphate acyltransferase 2, mitochondrial (Gpat2)
3. Transport: LPA(20:0/0:0) [Mitochondrial Outer Membrane] => LPA(20:0/0:0) [Endoplasmic Reticulum Membrane]
4. Anteisoheptadecanoyl-CoA + LPA(20:0/0:0) => Coenzyme A + PA(20:0/a-17:0); enzyme: 1-acylglycerol-3-phosphate O-acyltransferase 1
5. Water + PA(20:0/a-17:0) => DG(20:0/a-17:0/0:0) + Phosphate; enzyme: Lipin 2
6. Anteisopentacosanoyl-CoA + DG(20:0/a-17:0/0:0) => Coenzyme A + TG(20:0/a-17:0/a-25:0); enzyme: Diacylglycerol O-acyltransferase (Dgat1)

Linked pathways:
Glycolysis via Dihydroxyacetone phosphate

Proteins:
Glycerol-3-phosphate dehydrogenase [NAD(+)] (Gpd1l, D3ZAP9); Glycerol-3-phosphate acyltransferase 2, mitochondrial (Gpat2, D3ZI76); 1-acylglycerol-3-phosphate O-acyltransferase 1; Lipin 2; Diacylglycerol O-acyltransferase 1 (Dgat1, Q9ERM3)

Metabolites:
Anteisoheptadecanoyl-CoA; Anteisopentacosanoyl-CoA; Coenzyme A; DG(20:0/a-17:0/0:0); Dihydroxyacetone phosphate; Eicosanoyl-CoA; Glycerol 3-phosphate; Hydrogen Ion; LPA(20:0/0:0); NAD; NADH; PA(20:0/a-17:0); Phosphate; TG(20:0/a-17:0/a-25:0); Water

Pathway: De Novo Triacylglycerol Biosynthesis TG(20:0/a-17:0/a-25:0) (SMP0105611, PW106652)